One subsystem of Lactobacillus paracasei NRIC 1981 (Tjmoutinho/Lactobacillus), a genome-scale metabolic model of Lacticaseibacillus paracasei NRIC 1981: 7 reactions and 10 genes.
The model file names no subsystems; reactions are grouped by the subsystem or pathway that their identifiers have in BiGG, VMH, KEGG or MetaCyc, so a group may be only a fragment of its pathway.

1. Shikimate:NADP+ 3-oxidoreductase, EC 1.1.1.25, 1.1.1.282
   NADP + Shikimate <=> NADPH + H+ + 3-Dehydroshikimate  (cytosol)
   Genes: 1435040_._3_._peg_._3170 or 1435040_._3_._peg_._3186

2. L-arogenate:2-oxoglutarate aminotransferase, EC 2.6.1.57, 2.6.1.78
   Oxaloacetate + Pretyrosine <=> L-Aspartate + Prephenate  (cytosol)
   Genes: 1435040_._3_._peg_._1677 or 1435040_._3_._peg_._33

3. N-(5-Phospho-D-ribosyl)anthranilate:pyrophosphate phosphoribosyl-transferase, EC 2.4.2.18
   Anthranilate + PRPP => PPi + H+ + N-5-phosphoribosyl-anthranilate  (cytosol)
   Genes: 1435040_._3_._peg_._2235 or 1435040_._3_._peg_._3124

4. N-(5-Phospho-beta-D-ribosyl)anthranilate ketol-isomerase, EC 5.3.1.24
   N-5-phosphoribosyl-anthranilate <=> 1-(2-carboxyphenylamino)-1-deoxyribulose 5-phosphate  (cytosol)
   Genes: 1435040_._3_._peg_._3126

5. 1-(2-Carboxyphenylamino)-1-deoxy-D-ribulose-5-phosphate carboxy-lyase(cyclizing), EC 4.1.1.48
   H+ + 1-(2-carboxyphenylamino)-1-deoxyribulose 5-phosphate => H2O + CO2 + Indoleglycerol phosphate  (cytosol)
   Genes: 1435040_._3_._peg_._3125

6. (1S,2R)-1-C-(indol-3-yl)glycerol 3-phosphate D-glyceraldehyde-3-phosphate-lyase, EC 4.1.2.8, 4.2.1.20
   Indoleglycerol phosphate <=> Glyceraldehyde3-phosphate + indol  (cytosol)
   Genes: 1435040_._3_._peg_._3127 and 1435040_._3_._peg_._3128

7. L-serine hydro-lyase (adding indole; L-tryptophan-forming), EC 4.2.1.122, 4.2.1.20
   L-Serine + indol => H2O + L-Tryptophan  (cytosol)
   Genes: 1435040_._3_._peg_._3127 and 1435040_._3_._peg_._3128

Genes: 1435040_._3_._peg_._3127, 1435040_._3_._peg_._3128, 1435040_._3_._peg_._3170, 1435040_._3_._peg_._3186, 1435040_._3_._peg_._1677, 1435040_._3_._peg_._33, 1435040_._3_._peg_._3126, 1435040_._3_._peg_._2235, 1435040_._3_._peg_._3124, 1435040_._3_._peg_._3125

Subsystem: Phenylalanine, tyrosine and tryptophan biosynthesis